Extracellular exchange in Escherichia coli str. K-12 substr. MG1655
Subsystem of annotated_iML1515_irreversible_V0_AlterDfv2 (MauxFear/MAFBA), a genome-scale metabolic model of Escherichia coli str. K-12 substr. MG1655. It holds 662 reactions.

Boundary reactions, extracellular space, leaves the system: N-Acetyl-D-glucosamine; Cellobiose; Choline; Phosphate; H+; Adenine; 4-Aminobutanoate; Acetate; 2-Oxoglutarate; L-Alanine; L-Arginine; L-Aspartate; Cytidine; Deoxycytidine; Fumarate; L-Glutamate; Guanine; L-Methionine; L-Methionine Sulfoxide; L-Carnitine; Fe3+; D-Gluconate; L-Glutamine; Glycerol; D-Mannose; Manganese; D-Ribose; D-Sorbitol; Uracil; L-Valine; Xanthine; CO2; Hypoxanthine; L-Isoleucine; L-Lactate; L-Leucine; Nitrate; Ornithine; L-Proline; Pyruvate; Succinate; Thymidine; L-Tyrosine; Biotin; Putrescine; Spermidine; Thymine; Xanthosine; Fe2+; D-Glucose; Allantoin; Deoxyguanosine; L-Arabinose; D-Fructose; D-Galactose; D-Xylose; Deoxyuridine; Formate; Glycine; Hydrogen; L-Lysine; L-Serine; Thiamin; L-Tryptophan; Deoxyinosine; FMN; Oxidized glutathione; Acetaldehyde; Melibiose; Sucrose; Trehalose; Zinc; Trimethylamine N-oxide; Meso-2,6-Diaminoheptanedioate; N-Acetylneuraminate; AMP; Dihydroxyacetone; L-Fucose; D-Glyceraldehyde; L-Rhamnose; Tetradecanoate (n-C14:0); Glycolate; D-Glucose 6-phosphate; 2-Dehydro-3-deoxy-D-gluconate; D-Galactarate; L-Idonate; Indole; 3-hydroxycinnamic acid; N-Acetyl-D-mannosamine; D-Galacturonate; Butyrate (n-C4:0); Cob(I)alamin; Gamma-butyrobetaine; Trimethylamine; Maltotriose; Hexadecenoate (n-C16:1); NMN; Urea; D-Fructose 6-phosphate; D-Lactate; Tetradecenoate (n-C14:1); Hydrogen sulfide; Reduced glutathione; D-Methionine; L-tartrate; Taurine; Maltopentaose; D-Glucuronate; S-Methyl-L-methionine; Magnesium; Acetoacetate; Adenosine; Inosine; Glycerol 3-phosphate; Lactose; Nicotinate; Octadecanoate (n-C18:0); Deoxyadenosine; D-Serine; D-Glucosamine 6-phosphate; 1,5-Diaminopentane; Octadecenoate (n-C18:1); Cyanate; D-Galactonate; Glycine betaine; Calcium; Sulfite; L-Ascorbate; Beta-Alanine; Agmatine; Myo-Inositol hexakisphosphate; Phosphonate; Hexanoate (n-C6:0); L-Lyxose; N-Acetylmuramate; Decanoate (n-C10:0); D-Allose; Octanoate (n-C8:0); L-Xylulose; GDP; GTP; D-Fructuronate; Methane; Flavin adenine dinucleotide oxidized; Fe(III)dicitrate; Fe(III)hydroxamate; Ferrichrome; Fe-enterobactin; Generic ferrioxamine-Fe-III; Cobinamide.
Boundary reactions, extracellular space, leaves the system: Aerobactin; Coprogen; Adenosylcobalamin; Propionate (n-C3:0); Nickel; Nitric oxide; Methanol; Copper; Protoheme; D-Malate; Co2+; Methanesulfonate; 2',3'-Cyclic AMP; 2',3'-Cyclic GMP; 2',3'-Cyclic UMP; 3 AMP; Guanosine 3 phosphate; 3 UMP; (R)-Glycerate; (enterobacterial common antigen)x4 core oligosaccharide lipid A; Selenate; Mercury charged 2; Sulfoacetate; Butanesulfonate; Ethanesulfonate; Tyramine; IMP; Cadmium; Fe(III)hydoxamate, unloaded; 2,3-diaminopropionate; Enterochelin; Ferrichrome minus Fe(III); Cys Gly; N,N'-diacetylchitobiose; GMP; Hydrogen peroxide; UMP; Pyridoxamine; Ethanolamine; Fructoselysine; Phosphoethanolamine KDO(2)-lipid (A); Hepta-acylated core oligosaccharide lipid A (E. coli); H2O; D-Alanine; Hexadecanoate (n-C16:0); D-Glucarate; D-Mannitol; L-Asparagine; L-Malate; Nitrite; Ammonium; Dodecanoate (n-C12:0); Alpha-D-Ribose 5-phosphate; Glycerol 2-phosphate; Maltose; (R)-Pantothenate; Citrate; D-Glucosamine; Myo-Inositol; Molybdate; Sulfate; L-Phenylalanine; L-Threonine; Uridine; Hepta-acylated KDO(2)-lipid (A); CMP; Maltohexaose; Cytosine; Ethanol; L-Histidine; Potassium; Sodium; Dimethyl sulfoxide; (S)-Propane-1,2-diol; Phenylpropanoate; N-Acetyl-D-glucosamine 1-phosphate; Galactitol; D-Glucuronate 1-phosphate; L-Threonine O-3-phosphate; Pyridoxine; L-Cysteine; Guanosine; Orotate; O2; Beta D-Galactose; DUMP; Superoxide anion; Alpha-D-Galactose 1-phosphate; DCMP; 2',3'-Cyclic CMP; 3 CMP; Shikimate; Silver; D-Cysteine; O-Acetyl-L-serine; Cu+; Aerobactin minus Fe3; Dopamine; L-Homoserine; L-alanine-D-glutamate-meso-2,6-diaminoheptanedioate-D-alanine; L-alanine-D-glutamate-meso-2,6-diaminoheptanedioate; N-Acetyl-D-glucosamine(anhydrous)N-Acetylmuramic acid; Formaldehyde; Sn-Glycero-3-phosphoethanolamine; Phenylacetaldehyde; N-Acetyl-D-galactosamine; Sulfur dioxide; Dimethyl sulfide; N-Acetyl-D-galactosamine 1-phosphate; Hydrogen cyanide; Phosphotyrosine; UDP-N-acetyl-D-glucosamine; UDP-N-acetyl-D-galactosamine; UDPglucose; UDPgalactose; UDP-D-glucuronate; 1,4-alpha-D-glucan; O-Phospho-L-serine; Arsenite; Thiocyanate; Ferric 2,3-dihydroxybenzoylserine; Ferroxamine minus Fe(3); Sn-Glycero-3-phosphocholine; Glycerophosphoglycerol; Sn-Glycero-3-phospho-1-inositol; Glycerophosphoserine; Phenethylamine; 3,4-Dihydroxyphenylacetaldehyde; Xanthosine 5'-phosphate; DAMP; DIMP C10H12N4O7P; Isethionic acid; DGMP; 4-Hydroxyphenylacetaldehyde; 2(alpha-D-Mannosyl)-D-glycerate; L-methionine-R-sulfoxide; Chloride; 3-(3-hydroxy-phenyl)propionate; D-Mannose 6-phosphate; Thiosulfate; Nitrous oxide; Maltotetraose; Lipoate; Pyridoxal; D-Glucose 1-phosphate; D-Alanyl-D-alanine; DTMP; L-Prolinylglycine; (R)-Propane-1,2-diol; Urate.
Boundary reactions, extracellular space, leaves the system: Coprogen unloaded (no Fe(III)); D-tartrate; Tungstate; D-Carnitine; Psicoselysine; L-Galactonate; 5-Dehydro-D-gluconate; Propanal; Selenite; L-alanine-D-glutamate; L-alanine-L-glutamate; Tetracycline; Minocycline; Doxorubicin; Fusidic acid; Chloramphenicol; Novobiocin; Rifampin; Quinate; 3-Hydroxypropanoate; 5-Methylthio-D-ribose; Arbutin; D-Xylonate; (2R,4S)-2-methyl-2,3,3,4-tetrahydroxytetrahydrofuran; 2,3-Dihydroxypropane-1-sulfonate; Cesium ion; Methylphosphonic acid; Sulphoquinovose; 4-aminobenzoyl-glutamate; 1-O-methyl-Beta-D-glucuronate; 2 Deoxy D glucose.
Boundary reactions, extracellular space, closed by default: N-Acetyl-D-glucosamine; Cellobiose; Choline; Adenine; 4-Aminobutanoate; Acetate; 2-Oxoglutarate; L-Alanine; L-Arginine; L-Aspartate; Cytidine; Deoxycytidine; Fumarate; L-Glutamate; Guanine; L-Methionine; L-Methionine Sulfoxide; L-Carnitine; D-Gluconate; L-Glutamine; Glycerol; D-Mannose; D-Ribose; D-Sorbitol; Uracil; L-Valine; Xanthine; Hypoxanthine; L-Isoleucine; L-Lactate; L-Leucine; Nitrate; Ornithine; L-Proline; Pyruvate; Succinate; Thymidine; L-Tyrosine; Biotin; Putrescine; Spermidine; Thymine; Xanthosine; Allantoin; Deoxyguanosine; L-Arabinose; D-Fructose; D-Galactose; D-Xylose; Deoxyuridine; Formate; Glycine; Hydrogen; L-Lysine; L-Serine; Thiamin; L-Tryptophan; Deoxyinosine; FMN; Oxidized glutathione; Acetaldehyde; Melibiose; Sucrose; Trehalose; Trimethylamine N-oxide; Meso-2,6-Diaminoheptanedioate; N-Acetylneuraminate; AMP; Dihydroxyacetone; L-Fucose; D-Glyceraldehyde; L-Rhamnose; Tetradecanoate (n-C14:0); Glycolate; D-Glucose 6-phosphate; 2-Dehydro-3-deoxy-D-gluconate; D-Galactarate; L-Idonate; Indole; 3-hydroxycinnamic acid; N-Acetyl-D-mannosamine; D-Galacturonate; Butyrate (n-C4:0); Gamma-butyrobetaine; Trimethylamine; Maltotriose; Hexadecenoate (n-C16:1); NMN; Urea; D-Fructose 6-phosphate; D-Lactate; Tetradecenoate (n-C14:1); Hydrogen sulfide; Reduced glutathione; D-Methionine; L-tartrate; Taurine; Maltopentaose; D-Glucuronate; S-Methyl-L-methionine; Acetoacetate; Adenosine; Inosine; Glycerol 3-phosphate; Lactose; Nicotinate; Octadecanoate (n-C18:0); Deoxyadenosine; D-Serine; D-Glucosamine 6-phosphate; 1,5-Diaminopentane; Octadecenoate (n-C18:1); Cyanate; D-Galactonate; Glycine betaine; Sulfite; L-Ascorbate; Beta-Alanine; Agmatine; Myo-Inositol hexakisphosphate; Phosphonate; Hexanoate (n-C6:0); L-Lyxose; N-Acetylmuramate; Decanoate (n-C10:0); D-Allose; Octanoate (n-C8:0); L-Xylulose; GDP; GTP; D-Fructuronate; Methane; Flavin adenine dinucleotide oxidized; Fe(III)dicitrate; Fe(III)hydroxamate; Ferrichrome; Fe-enterobactin; Generic ferrioxamine-Fe-III; Cobinamide; Aerobactin; Coprogen; Adenosylcobalamin; Propionate (n-C3:0); Nitric oxide; Methanol; Protoheme; D-Malate; Methanesulfonate; 2',3'-Cyclic AMP; 2',3'-Cyclic GMP.
Boundary reactions, extracellular space, closed by default: 2',3'-Cyclic UMP; 3 AMP; Guanosine 3 phosphate; 3 UMP; (R)-Glycerate; (enterobacterial common antigen)x4 core oligosaccharide lipid A; Mercury charged 2; Sulfoacetate; Butanesulfonate; Ethanesulfonate; Tyramine; IMP; Cadmium; Fe(III)hydoxamate, unloaded; 2,3-diaminopropionate; Enterochelin; Ferrichrome minus Fe(III); Cys Gly; N,N'-diacetylchitobiose; GMP; Hydrogen peroxide; UMP; Pyridoxamine; Ethanolamine; Fructoselysine; Phosphoethanolamine KDO(2)-lipid (A); Hepta-acylated core oligosaccharide lipid A (E. coli); D-Alanine; Hexadecanoate (n-C16:0); D-Glucarate; D-Mannitol; L-Asparagine; L-Malate; Nitrite; Dodecanoate (n-C12:0); Alpha-D-Ribose 5-phosphate; Glycerol 2-phosphate; Maltose; (R)-Pantothenate; Citrate; D-Glucosamine; Myo-Inositol; L-Phenylalanine; L-Threonine; Uridine; Hepta-acylated KDO(2)-lipid (A); CMP; Maltohexaose; Cytosine; Ethanol; L-Histidine; Dimethyl sulfoxide; (S)-Propane-1,2-diol; Phenylpropanoate; N-Acetyl-D-glucosamine 1-phosphate; Galactitol; D-Glucuronate 1-phosphate; L-Threonine O-3-phosphate; Pyridoxine; L-Cysteine; Guanosine; Orotate; Beta D-Galactose; DUMP; Superoxide anion; Alpha-D-Galactose 1-phosphate; DCMP; 2',3'-Cyclic CMP; 3 CMP; Shikimate; Silver; D-Cysteine; O-Acetyl-L-serine; Cu+; Aerobactin minus Fe3; Dopamine; L-Homoserine; L-alanine-D-glutamate-meso-2,6-diaminoheptanedioate-D-alanine; L-alanine-D-glutamate-meso-2,6-diaminoheptanedioate; N-Acetyl-D-glucosamine(anhydrous)N-Acetylmuramic acid; Formaldehyde; Sn-Glycero-3-phosphoethanolamine; Phenylacetaldehyde; N-Acetyl-D-galactosamine; Sulfur dioxide; Dimethyl sulfide; N-Acetyl-D-galactosamine 1-phosphate; Hydrogen cyanide; Phosphotyrosine; UDP-N-acetyl-D-glucosamine; UDP-N-acetyl-D-galactosamine; UDPglucose; UDPgalactose; UDP-D-glucuronate; 1,4-alpha-D-glucan; O-Phospho-L-serine; Arsenite; Thiocyanate; Ferric 2,3-dihydroxybenzoylserine; Ferroxamine minus Fe(3); Sn-Glycero-3-phosphocholine; Glycerophosphoglycerol; Sn-Glycero-3-phospho-1-inositol; Glycerophosphoserine; Phenethylamine; 3,4-Dihydroxyphenylacetaldehyde; Xanthosine 5'-phosphate; DAMP; DIMP C10H12N4O7P; Isethionic acid; DGMP; 4-Hydroxyphenylacetaldehyde; 2(alpha-D-Mannosyl)-D-glycerate; L-methionine-R-sulfoxide; 3-(3-hydroxy-phenyl)propionate; D-Mannose 6-phosphate; Thiosulfate; Nitrous oxide; Maltotetraose; Lipoate; Pyridoxal; D-Glucose 1-phosphate; D-Alanyl-D-alanine; DTMP; L-Prolinylglycine; (R)-Propane-1,2-diol; Urate; Coprogen unloaded (no Fe(III)); D-tartrate; D-Carnitine; Psicoselysine; L-Galactonate; 5-Dehydro-D-gluconate; Propanal; L-alanine-D-glutamate; L-alanine-L-glutamate; Tetracycline; Minocycline; Doxorubicin; Fusidic acid; Chloramphenicol; Novobiocin; Rifampin; Quinate; 3-Hydroxypropanoate; 5-Methylthio-D-ribose; Arbutin; D-Xylonate; (2R,4S)-2-methyl-2,3,3,4-tetrahydroxytetrahydrofuran; 2,3-Dihydroxypropane-1-sulfonate.
Boundary reactions, extracellular space, closed by default: Cesium ion; Methylphosphonic acid; Sulphoquinovose; 4-aminobenzoyl-glutamate; 1-O-methyl-Beta-D-glucuronate; 2 Deoxy D glucose.
Boundary reactions, extracellular space, enters the system: Phosphate; H+; Fe3+; Manganese; CO2; Fe2+; D-Glucose; Zinc; Cob(I)alamin; Magnesium; Calcium; Nickel; Copper; Co2+; Selenate; H2O; Ammonium; Molybdate; Sulfate; Potassium; Sodium; O2; Chloride; Tungstate; Selenite.